A KEGG organism pathway
Organism: Polyangium aurulentum (Prokaryotes > Bacteria > Myxococcota > Polyangium)
Genes are placed on KEGG's reference pathway by orthology. The organism may not use every step.

Reactions
trans-Cinnamate => cis-3-(3-Carboxyethenyl)-3,5-cyclohexadiene-1,2-diol. trans-Cinnamate + Oxygen + NADH + H+ <=> cis-3-(3-Carboxyethenyl)-3,5-cyclohexadiene-1,2-diol + NAD+ (R06783, EC 1.14.12.19). Catalysed by 3-phenylpropionate/trans-cinnamate dioxygenase ferredoxin reductase component: E8A73_003885.
2-Carboxy-2,5-dihydro-5-oxofuran-2-acetate => 2-Oxo-2,3-dihydrofuran-5-acetate. 2-Carboxy-2,5-dihydro-5-oxofuran-2-acetate <=> 2-Oxo-2,3-dihydrofuran-5-acetate + CO2 (R03470, EC 4.1.1.44). Catalysed by 4-carboxymuconolactone decarboxylase: E8A73_001615.
4-Hydroxybenzoyl-CoA => Benzoyl-CoA. 4-Hydroxybenzoyl-CoA + Reduced ferredoxin <=> Benzoyl-CoA + Oxidized ferredoxin + H2O (R05316, EC 1.1.7.1). Catalysed by 4-hydroxybenzoyl-CoA reductase subunit beta: E8A73_015075.
epsilon-Caprolactone => 6-Hydroxyhexanoic acid. epsilon-Caprolactone + H2O <=> 6-Hydroxyhexanoic acid (R03751, EC 3.1.1.17, 3.1.1.83). Catalysed by gluconolactonase: E8A73_006560, E8A73_012705; epsilon-lactone hydrolase: E8A73_005190, E8A73_014915, E8A73_022615.
4-Hydroxyphenylacetate => 3,4-Dihydroxyphenylacetate. 4-Hydroxyphenylacetate + Oxygen + NADH + H+ <=> 3,4-Dihydroxyphenylacetate + NAD+ + H2O (R02698, EC 1.14.14.9). Catalysed by 4-hydroxyphenylacetate 3-monooxygenase: E8A73_016385.
(4R,7R)-4-Isopropenyl-7-methyl-2-oxo-oxepanone => (3R)-6-Hydroxy-3-isopropenyl-heptanoate. (4R,7R)-4-Isopropenyl-7-methyl-2-oxo-oxepanone + H2O <=> (3R)-6-Hydroxy-3-isopropenyl-heptanoate (R06390, EC 3.1.1.83). Catalysed by epsilon-lactone hydrolase: E8A73_005190, E8A73_014915, E8A73_022615.
Phenylpropanoate => cis-3-(Carboxy-ethyl)-3,5-cyclo-hexadiene-1,2-diol. Phenylpropanoate + Oxygen + NADH + H+ <=> cis-3-(Carboxy-ethyl)-3,5-cyclo-hexadiene-1,2-diol + NAD+ (R06782, EC 1.14.12.19). Catalysed by 3-phenylpropionate/trans-cinnamate dioxygenase ferredoxin reductase component: E8A73_003885.
1-Hydroxymethylnaphthalene => 1-Naphthaldehyde. 1-Hydroxymethylnaphthalene + NAD+ <=> 1-Naphthaldehyde + NADH + H+ (R06917, EC 1.1.1.1). Catalysed by S-(hydroxymethyl)glutathione dehydrogenase / alcohol dehydrogenase: E8A73_024920; alcohol dehydrogenase, propanol-preferring: E8A73_046195.
(2-Naphthyl)methanol => 2-Naphthaldehyde. (2-Naphthyl)methanol + NAD+ <=> 2-Naphthaldehyde + NADH + H+ (R06927, EC 1.1.1.1). Catalysed by S-(hydroxymethyl)glutathione dehydrogenase / alcohol dehydrogenase: E8A73_024920; alcohol dehydrogenase, propanol-preferring: E8A73_046195.

This pathway is Degradation of aromatic compounds - Polyangium aurulentum.
KEGG pathway pauu01220
Class: Pathway map
